One subsystem of AGORA2 Bacteroides ovatus ATCC 8483, a genome-scale metabolic model of Bacteroides ovatus ATCC 8483, version 2.01: 17 reactions and 11 genes.

1. 8-amino-7-oxononanoate synthase, EC 2.3.1.47
   L-alanine + H+ + Pimeloyl-CoA <-> 8-Amino-7-oxononanoate + CO2 + CoA  (cytosol)

2. adenosylmethionine-8-amino-7-oxononanoate transaminase, EC 2.6.1.62
   8-Amino-7-oxononanoate + S-Adenosyl-L-methionine <-> S-Adenosyl-4-methylthio-2-oxobutanoate + 7,8-Diaminononanoate  (cytosol)
   Genes: 411476.11.1317.peg

3. dethiobiotin synthase, EC 6.3.3.3
   ATP + CO2 + 7,8-Diaminononanoate -> ADP + Dethiobiotin + 3 H+ + phosphate  (cytosol)
   Genes: 411476.11.1321.peg

4. Biotin synthase, EC 2.8.1.6
   S-Adenosyl-L-methionine + Dethiobiotin + Sulfur -> Biotin + 5-Deoxyadenosine + H+ + L-methionine  (cytosol)
   Genes: 411476.11.1317.peg

5. 8-amino-7-oxononanoate synthase (pimeloyl-ACP), EC 2.3.1.47
   L-alanine + H+ + Pimeloyl-ACP <-> 8-Amino-7-oxononanoate + acyl carrier protein + CO2  (cytosol)
   Genes: 411476.11.peg.1318 or 411476.11.peg.306

6. biotin-[acetyl-CoA-carboxylase] ligase, irreversible, EC 6.2.1.11, 6.3.4.9, 6.3.4.10, 6.3.4.11, 6.3.4.15
   Biotinyl-5-AMP + Diphosphate -> ATP + Biotin + H+  (cytosol)
   Genes: 411476.11.peg.2606

7. biotin-carboxyl-carrier-protein:carbon-dioxide ligase (ADP-forming)
   Holocarboxylase (biotin covalent bound to Lys residue of apoC) + ATP + Bicarbonate -> ADP + Carboxybiotin-carboxyl-carrier protein + H+ + phosphate  (cytosol)
   Genes: (411476.11.peg.1070 and 411476.11.peg.1071 and 411476.11.peg.2606) or (411476.11.peg.1323 and 411476.11.peg.1324 and 411476.11.peg.2606) or (411476.11.peg.2606 and 411476.11.peg.3520)

8. Malonyl-CoA methyltransferase BioC, EC 2.1.1.197
   S-Adenosyl-L-methionine + Malonyl-CoA -> S-Adenosyl-L-homocysteine + Malonyl-CoA methyl ester  (cytosol)

9. Malonyl-CoA condensation catalyzed by FabH
   H+ + Malonyl-[acyl-carrier protein] + Malonyl-CoA methyl ester -> 3-ketoglutaryl-ACP methyl ester + CO2 + CoA  (cytosol)

10. 3-ketoacyl-ACP-reductase (FabG)
   3-ketoglutaryl-ACP methyl ester + H+ + NADPH -> 3-hydroxyglutaryl-ACP methyl ester + NADP+  (cytosol)

11. 3-hydroxyacyl-ACP-dehydratase (FabZ)
   3-hydroxyglutaryl-ACP methyl ester -> Enoylglutaryl-ACP methyl ester + H2O  (cytosol)

12. Enoyl-ACP-reductase (FabI)
   Enoylglutaryl-ACP methyl ester + H+ + NADPH -> Glutaryl-ACP methyl ester + NADP+  (cytosol)

13. Glutaryl-ACP condensation catalyzed by FabB or FabF
   Glutaryl-ACP methyl ester + H+ + Malonyl-[acyl-carrier protein] -> 3-ketopimeloyl-ACP methyl ester + acyl carrier protein + CO2  (cytosol)

14. 3-ketoacyl-ACP-reductase (FabG)
   3-ketopimeloyl-ACP methyl ester + H+ + NADPH -> 3-hydroxypimeloyl-ACP methyl ester + NADP+  (cytosol)

15. 3-hydroxyacyl-ACP-dehydratase (FabZ)
   3-hydroxypimeloyl-ACP methyl ester -> Enoylpimeloyl-ACP methyl ester + H2O  (cytosol)

16. Enoyl-ACP-reductase (FabI)
   Enoylpimeloyl-ACP methyl ester + H+ + NADPH -> NADP+ + Pimeloyl-ACP methyl ester  (cytosol)

17. Cleavage of ester from pimeloyl-ACP methyl ester (BioH), EC 3.1.1.85
   H2O + Pimeloyl-ACP methyl ester -> H+ + methanol + Pimeloyl-ACP  (cytosol)
   Genes: 411476.11.1319_7.peg

Genes: 411476.11.1317.peg, 411476.11.peg.1318, 411476.11.peg.306, 411476.11.peg.2606, 411476.11.peg.1070, 411476.11.peg.1071, 411476.11.peg.1323, 411476.11.peg.1324, 411476.11.peg.3520, 411476.11.1321.peg, 411476.11.1319_7.peg

Subsystem: Biotin metabolism